mut-chem (babakml/FBA_perturbation): Purine metabolism
Organism: an organism or community that the file does not name
3 reactions and 2 genes.
The model file names no subsystems; reactions are grouped by the subsystem or pathway that their identifiers have in BiGG, VMH, KEGG or MetaCyc, so a group may be only a fragment of its pathway.

1. nucleoside-diphophate kinase (ATP:IDP), EC 2.7.4.6
   ATP + IDP <-> ADP + ITP  (cytosol)
   Genes: EF1036

2. deoxyguanosine kinase, EC 2.7.1.113
   ATP + Deoxyguanosine -> ADP + DGMP + H+  (cytosol)
   Genes: EF0740

3. deoxyadenosine kinase, EC 2.7.1.76
   ATP + Deoxyadenosine -> ADP + DAMP + H+  (cytosol)
   Genes: EF0740

Genes: EF1036, EF0740